One subsystem of 2420310.3 (emmamglass/PATHGENN), a genome-scale metabolic model of Streptococcus sp. FDAARGOS_522: 8 reactions and 7 genes.
The model file names no subsystems; reactions are grouped by the subsystem or pathway that their identifiers have in BiGG, VMH, KEGG or MetaCyc, so a group may be only a fragment of its pathway.
Gene identifiers with a prefix, such as sag:SAG0839, appear to be sequence matches in KEGG and can belong to other species.

reaction | equation | compartment | EC | gene rule | PMID
Thiamin Hydrolase | Toxopyrimidine + 4-Methyl-5--2-hydroxyethyl-thiazole → H2O + Thiamin | cytosol | 3.5.99.2 | sag:SAG0839 | -
Thiamine Pyrophosphokinase | Thiamin + ATP ⇌ AMP + TPP + H+ | cytosol | 2.7.6.2 | sak:SAK_1797 | -
Thiamin Diphosphate Phosphohydrolase | H2O + TPP ⇌ Phosphate + H+ + Thiamine phosphate | cytosol | 3.6.1.15 | san:gbs1820 or psuu:Psuf_007680 | -
Rxnqt-4191.D | Thiamine phosphate + H2O → Phosphate + H+ + Thiamin | cytosol | 3.1.3.-, 3.1.3.100, 3.1.3.2 | san:gbs1820 or psuu:Psuf_007680 | -
Tmp-Ppase | H+ + 4-Methyl-5--2-phosphoethyl-thiazole + 4-Amino-2-methyl-5-diphosphomethylpyrimidine ⇌ PPi + Thiamine phosphate | cytosol | 2.5.1.3 | sag:SAG0842 | -
Hydroxymethylpyrimidine Kinase (Phosphorylating) | ATP + Toxopyrimidine ⇌ ADP + H+ + 4-Amino-5-phosphomethyl-2-methylpyrimidine | cytosol | 2.7.1.49 | sag:SAG0840 | -
Hydroxymethylpyrimidine Phosphokinase | 4-Amino-5-phosphomethyl-2-methylpyrimidine + ATP ⇌ 4-Amino-2-methyl-5-diphosphomethylpyrimidine + ADP | cytosol | 2.7.4.7 | sag:SAG0840 | -
Hydroxyethylthiazole Kinase | ATP + 4-Methyl-5--2-hydroxyethyl-thiazole ⇌ 4-Methyl-5--2-phosphoethyl-thiazole + ADP + H+ | cytosol | 2.7.1.50 | sak:SAK_0964 | -

Genes: sak:SAK_1797, san:gbs1820, psuu:Psuf_007680, sag:SAG0839, sag:SAG0840, sak:SAK_0964, sag:SAG0842

Subsystem: Thiamine metabolism